One subsystem of Lactobacillus fermentum IFO 3956 (Tjmoutinho/Lactobacillus), a genome-scale metabolic model of Limosilactobacillus fermentum IFO 3956: 9 reactions and 6 genes.
The model file names no subsystems; reactions are grouped by the subsystem or pathway that their identifiers have in BiGG, VMH, KEGG or MetaCyc, so a group may be only a fragment of its pathway.

1. 5,10-methylenetetrahydrofolate:NADP+ oxidoreductase, EC 1.5.1.5
   NADP + 5-10-Methylenetetrahydrofolate ⇌ NADPH + 5-10-Methenyltetrahydrofolate  (cytosol)
   Genes: 334390_._5_._peg_._1386 and 334390_._5_._peg_._1386

2. 5,10-Methenyltetrahydrofolate 5-hydrolase(decyclizing), EC 3.5.4.9
   H2O + 5-10-Methenyltetrahydrofolate ⇌ H+ + 10-Formyltetrahydrofolate  (cytosol)
   Genes: 334390_._5_._peg_._122 or (334390_._5_._peg_._1386 and 334390_._5_._peg_._1386)

3. Formate:tetrahydrofolate ligase (ADP-forming), EC 6.3.4.3
   ATP + Formate + Tetrahydrofolate ⇌ ADP + Phosphate + 10-Formyltetrahydrofolate  (cytosol)
   Genes: 334390_._5_._peg_._122

4. rxn03005, EC 2.1.2.2
   2 H+ + Tetrahydrofolate + N-Formyl-GAR ⇌ H2O + 5-10-Methenyltetrahydrofolate + GAR  (cytosol)
   Genes: 334390_._5_._peg_._136

5. S-Aminomethyldihydrolipoylprotein:(6S)-tetrahydrofolate aminomethyltransferase (ammonia-forming), EC 2.1.2.10
   H2O + 5-10-Methenyltetrahydrofolate ⇌ H+ + 5-Formyltetrahydrofolate  (cytosol)
   Genes: 334390_._5_._peg_._136

6. 5-Formyltetrahydrofolate:L-glutamate N-formiminotransferase, EC 2.1.2.5
   L-Glutamate + 5-Formyltetrahydrofolate ⇌ H+ + Tetrahydrofolate + N-Formyl-L-glutamate  (cytosol)
   Genes: 334390_._5_._peg_._1374

7. 5,6,7,8-Tetrahydrofolate:NADP+ oxidoreductase, EC 1.5.1.3
   NADP + Tetrahydrofolate ⇌ NADPH + H+ + Dihydrofolate  (cytosol)
   Genes: 334390_._5_._peg_._974

8. Dihydrofolate:NADP+ oxidoreductase, EC 1.5.1.3
   NADP + Dihydrofolate ⇌ NADPH + H+ + Folate  (cytosol)
   Genes: 334390_._5_._peg_._974

9. 5-Formyltetrahydrofolate cyclo-ligase (ADP-forming), EC 6.3.3.2
   ATP + 5-Formyltetrahydrofolate → ADP + Phosphate + 5-10-Methenyltetrahydrofolate  (cytosol)
   Genes: 334390_._5_._peg_._1405

Subsystem: One carbon pool by folate